AGORA2 Enterococcus saccharolyticus ATCC 43076: Glutamate metabolism
Organism: Enterococcus saccharolyticus ATCC 43076
9 reactions and 13 genes.

1. D-Glutamate hydro-lyase (cyclizing)
   D-Glutamate ⇌ 5-Oxo-D-proline + Water  (cytosol)
   Genes: I572_RS08345

2. glutamate racemase, EC 5.1.1.3
   D-Glutamate ⇌ L-glutamate  (cytosol)
   Genes: 1139996.4.1825.peg

3. L-Alanine Transaminase, EC 2.6.1.2
   2-Oxoglutarate + L-alanine ⇌ L-glutamate + Pyruvate  (cytosol)
   Genes: 1139996.4.1376.peg

4. ATP:L-glutamate 1-phosphotransferase
   ATP + L-glutamate + proton ⇌ ADP + L-Glutamyl 1-phosphate  (cytosol)
   Genes: I572_RS05695 or WP_016174563.1

5. Glutamine Synthetase, EC 6.3.1.2
   ATP + L-glutamate + Ammonium → ADP + L-glutamine + proton + hydrogenphosphate  (cytosol)
   Genes: 1139996.4.130_18.peg or 1139996.4.959_18.peg

6. L-Glutamate:NADP+ oxidoreductase (transaminating), EC 1.4.1.13
   2 L-glutamate + Nicotinamide adenine dinucleotide phosphate ⇌ 2-Oxoglutarate + L-glutamine + proton + Nicotinamide adenine dinucleotide phosphate - reduced  (cytosol)
   Genes: I572_RS00660 and I572_RS00665

7. glutamate dehydrogenase (NADP), EC 1.4.1.4
   L-glutamate + Water + Nicotinamide adenine dinucleotide phosphate ⇌ 2-Oxoglutarate + proton + Nicotinamide adenine dinucleotide phosphate - reduced + Ammonium  (cytosol)
   Genes: 1139996.4.2140_8.peg

8. glutamate synthase (NADH2), EC 1.4.1.13
   2-Oxoglutarate + L-glutamine + proton + Nicotinamide adenine dinucleotide - reduced → 2 L-glutamate + Nicotinamide adenine dinucleotide  (cytosol)
   Genes: 1139996.4.131_1.peg or 1139996.4.132_2.peg

9. Glutamate Decarboxylase, EC 4.1.1.15
   L-glutamate + proton → 4-Aminobutanoate + Carbon dioxide  (cytosol)
   Genes: I572_RS02160

Genes: 1139996.4.1376.peg, I572_RS05695, WP_016174563.1, 1139996.4.130_18.peg, 1139996.4.959_18.peg, I572_RS02160, 1139996.4.2140_8.peg, I572_RS08345, I572_RS00660, I572_RS00665, 1139996.4.1825.peg, 1139996.4.131_1.peg, 1139996.4.132_2.peg